# Lysine degradation - Microbacterium sp. CGR1
KEGG pathway mim00310
Organism: Microbacterium sp. CGR1 (Prokaryotes > Bacteria > Actinomycetota > Microbacterium)
Derived from the reference map by orthology, which does not show that the pathway is active here.
Class: Metabolism > Amino acid metabolism

Reactions
- 5-Aminopentanoate <=> 5-Oxopentanoate. 5-Aminopentanoate + 2-Oxoglutarate <=> 5-Oxopentanoate + L-Glutamate (R02274, EC 2.6.1.48). Catalysed by 4-aminobutyrate aminotransferase / (S)-3-amino-2-methylpropionate transaminase / 5-aminovalerate transaminase: AKG07_08375.
- 5-Oxopentanoate <=> Glutarate. 5-Oxopentanoate + NAD+ + H2O <=> Glutarate + NADH + H+ (R02401, EC 1.2.1.20). Catalysed by succinate-semialdehyde dehydrogenase / glutarate-semialdehyde dehydrogenase: AKG07_08350, AKG07_08355.
- Glutaryl-CoA => Crotonoyl-CoA. Glutaryl-CoA + Electron-transferring flavoprotein <=> Crotonoyl-CoA + Reduced electron-transferring flavoprotein + CO2 (R02488, EC 1.3.8.6). Catalysed by glutaryl-CoA dehydrogenase: AKG07_17215.
- Crotonoyl-CoA => (S)-3-Hydroxybutanoyl-CoA. (S)-3-Hydroxybutanoyl-CoA <=> Crotonoyl-CoA + H2O (R03026, EC 4.2.1.17). Catalysed by enoyl-CoA hydratase: AKG07_10590.
- Acetoacetyl-CoA => Acetyl-CoA. 2 Acetyl-CoA <=> CoA + Acetoacetyl-CoA (R00238, EC 2.3.1.9). Catalysed by acetyl-CoA C-acetyltransferase: AKG07_02745.
- L-Lysine <=> D-Lysine (R00460, EC 5.1.1.10). Catalysed by amino-acid racemase: AKG07_14050.
- Enzyme N6-(dihydrolipoyl)lysine => Enzyme N6-(lipoyl)lysine. Enzyme N6-(dihydrolipoyl)lysine + NAD+ <=> Enzyme N6-(lipoyl)lysine + NADH + H+ (R07618, EC 1.8.1.4). Catalysed by dihydrolipoyl dehydrogenase: AKG07_04475, AKG07_06270.
- 4-Trimethylammoniobutanal => 4-Trimethylammoniobutanoate. 4-Trimethylammoniobutanal + NAD+ + H2O <=> 4-Trimethylammoniobutanoate + NADH + H+ (R03283, EC 1.2.1.3). Catalysed by aldehyde dehydrogenase (NAD+): AKG07_05785.
